A KEGG organism pathway
Organism: Citrobacter freundii complex sp. CFNIH3 (Prokaryotes > Bacteria > Enterobacteria > Citrobacter)
Derived from the reference map by orthology, which does not show that the pathway is active here.

## Reaction sequence 1
(1) D-Glucose 1-phosphate => dTDP-glucose. dTTP + D-Glucose 1-phosphate <=> Diphosphate + dTDP-glucose (R02328, EC 2.7.7.24). Catalysed by glucose-1-phosphate thymidylyltransferase: rfbA (C2U38_15675), rfbA (C2U38_25625).
(2) dTDP-glucose => dTDP-4-oxo-6-deoxy-D-glucose. dTDP-glucose <=> dTDP-4-oxo-6-deoxy-D-glucose + H2O (R06513, EC 4.2.1.46). Catalysed by dTDP-glucose 4,6-dehydratase: rfbB (C2U38_15680), C2U38_25630.
(3) dTDP-4-oxo-6-deoxy-D-glucose <=> dTDP-4-dehydro-beta-L-rhamnose (R06514, EC 5.1.3.13). Catalysed by dTDP-4-dehydrorhamnose 3,5-epimerase: rfbC (C2U38_15665).
(4) dTDP-4-dehydro-beta-L-rhamnose => dTDP-L-rhamnose. dTDP-L-rhamnose + NADP+ <=> dTDP-4-dehydro-beta-L-rhamnose + NADPH + H+ (R02777, EC 1.1.1.133). Catalysed by dTDP-4-dehydrorhamnose reductase: C2U38_15670.

This pathway is Polyketide sugar unit biosynthesis - Citrobacter freundii complex sp. CFNIH3.
KEGG pathway cfq00523
Class: Metabolism > Metabolism of terpenoids and polyketides

## Modules complete in this genome
dTDP-L-Rha biosynthesis, Glc-1P => dTDP-L-Rha (M00793)
